Psychrobacter_cryohalolentis_S28_bc23_testmultiplegenomes (TheMEMOLab/SalmonMicrobialGenomeAtlas_SMGA): Cysteine and methionine metabolism
Organism: Psychrobacter cryohalolentis
15 reactions and 14 genes.
The model file names no subsystems; reactions are grouped by the subsystem or pathway that their identifiers have in BiGG, VMH, KEGG or MetaCyc, so a group may be only a fragment of its pathway.

reaction | equation | compartment | EC | gene rule | PMID
R_rxn00141: S Adenosyl L homocysteine hydrolase | H2O + S-Adenosyl-L-homocysteine <-> Adenosine + L-Homocysteine | cytosol | 3.3.1.1 | Psychrobacter_cryohalolentis_S28_bc23__testmultiplegenomes.RAST.CDS.1566 | -
R_rxn00693: 5 Methyltetrahydrofolate L homocysteine S methyltransferase | L-Homocysteine + 5-Methyltetrahydrofolate <-> L-Methionine + 5,6,7,8-Tetrahydrofolate | cytosol | 2.1.1.13 | Psychrobacter_cryohalolentis_S28_bc23__testmultiplegenomes.RAST.CDS.490 | -
R_rxn00126: ATP L methionine S adenosyltransferase | ATP + H2O + L-Methionine -> H+ + Phosphate + Diphosphate + S-Adenosyl-L-methionine | cytosol | 2.5.1.6 | Psychrobacter_cryohalolentis_S28_bc23__testmultiplegenomes.RAST.CDS.923 | -
R_rxn03052: 5 Methyltetrahydropteroyltri L glutamate L homocysteine S methyltransferase | L-Homocysteine + 5mthglu <-> L-Methionine + thglu | cytosol | 2.1.1.14 | Psychrobacter_cryohalolentis_S28_bc23__testmultiplegenomes.RAST.CDS.977 | -
R_rxn06077: L methionine oxidized thioredoxin S oxidoreductase | H2O + L-Methionine + Oxidized thioredoxin <-> Reduced thioredoxin + L-Methionine Sulfoxide | cytosol | 1.8.4.13, 1.8.4.14 | Psychrobacter_cryohalolentis_S28_bc23__testmultiplegenomes.RAST.CDS.1545 or Psychrobacter_cryohalolentis_S28_bc23__testmultiplegenomes.RAST.CDS.1203 or Psychrobacter_cryohalolentis_S28_bc23__testmultiplegenomes.RAST.CDS.2422 | -
R_rxn06078: O acetyl L homoserine acetate lyase L homocysteine forming | O Acetyl L homoserine + Thiosulfate + Reduced thioredoxin -> H+ + L-Homocysteine + Acetate + Sulfite + Oxidized thioredoxin | cytosol | - | Psychrobacter_cryohalolentis_S28_bc23__testmultiplegenomes.RAST.CDS.2376 or Psychrobacter_cryohalolentis_S28_bc23__testmultiplegenomes.RAST.CDS.867 | -
R_rxn02246: O3 Acetyl L serine acetate lyase adding hydrogen sulfide | O-Acetyl-L-serine + Thiosulfate <-> H+ + Acetate + S-Sulfo-L-cysteine | cytosol | 2.5.1.47, 2.5.1.48 | Psychrobacter_cryohalolentis_S28_bc23__testmultiplegenomes.RAST.CDS.416 | -
R_rxn00423: acetyl CoA L serine O acetyltransferase | Acetyl-CoA + L-Serine -> Coenzyme A + O-Acetyl-L-serine | cytosol | 2.3.1.30 | Psychrobacter_cryohalolentis_S28_bc23__testmultiplegenomes.RAST.CDS.1337 | -
R_rxn00649: O3 acetyl L serine hydrogen sulfide 2 amino 2 carboxyethyltransferase | O-Acetyl-L-serine + Hydrogen sulfide -> Acetate + L-Cysteine | cytosol | 2.5.1.47, 2.5.1.65 | Psychrobacter_cryohalolentis_S28_bc23__testmultiplegenomes.RAST.CDS.416 | -
R_rxn00647: L Cysteine 2 oxoglutarate aminotransferase | 2-Oxoglutarate + L-Cysteine <-> L-Glutamate + Mercaptopyruvate | cytosol | 2.6.1.1, 2.6.1.3 | Psychrobacter_cryohalolentis_S28_bc23__testmultiplegenomes.RAST.CDS.1227 | -
R_rxn15395: O Succinyl L homoserine succinate lyase adding cysteine | L-Cysteine + O-Succinyl-L-homoserine <-> H+ + Succinate + L-Cystathionine | cytosol | 2.5.1.48, 4.2.99.9 | Psychrobacter_cryohalolentis_S28_bc23__testmultiplegenomes.RAST.CDS.2376 or Psychrobacter_cryohalolentis_S28_bc23__testmultiplegenomes.RAST.CDS.867 | -
R_rxn01022: S methyl 5 thioadenosine phosphate S methyl 5 thio alpha D ribosyl transferase | Phosphate + 5-Methylthioadenosine <-> Adenine + 5-Methylthio-5-deoxy-D-ribose 1-phosphate | cytosol | 2.4.2.28 | Psychrobacter_cryohalolentis_S28_bc23__testmultiplegenomes.RAST.CDS.1373 | -
R_rxn01303: Acetyl CoA L homoserine O acetyltransferase | Acetyl-CoA + L-Homoserine -> Coenzyme A + O Acetyl L homoserine | cytosol | 2.3.1.31 | Psychrobacter_cryohalolentis_S28_bc23__testmultiplegenomes.RAST.CDS.453 | -
R_rxn00952: O acetyl L homoserine hydrogen sulfide S 3 amino 3 carboxypropyltransferase | Hydrogen sulfide + O Acetyl L homoserine -> L-Homocysteine + Acetate | cytosol | 2.5.1.49, 4.2.99.10 | Psychrobacter_cryohalolentis_S28_bc23__testmultiplegenomes.RAST.CDS.867 or Psychrobacter_cryohalolentis_S28_bc23__testmultiplegenomes.RAST.CDS.2376 | -
R_rxn05957: O4 succinyl L homoserine hydrogen sulfide S 3 amino 3 carboxypropyltransferase | Hydrogen sulfide + O-Succinyl-L-homoserine -> L-Homocysteine + Succinate | cytosol | 2.5.1.-, 2.5.1.48 | Psychrobacter_cryohalolentis_S28_bc23__testmultiplegenomes.RAST.CDS.2376 or Psychrobacter_cryohalolentis_S28_bc23__testmultiplegenomes.RAST.CDS.867 | -

Genes: Psychrobacter_cryohalolentis_S28_bc23__testmultiplegenomes.RAST.CDS.923, Psychrobacter_cryohalolentis_S28_bc23__testmultiplegenomes.RAST.CDS.1566, Psychrobacter_cryohalolentis_S28_bc23__testmultiplegenomes.RAST.CDS.1337, Psychrobacter_cryohalolentis_S28_bc23__testmultiplegenomes.RAST.CDS.1227, Psychrobacter_cryohalolentis_S28_bc23__testmultiplegenomes.RAST.CDS.416, Psychrobacter_cryohalolentis_S28_bc23__testmultiplegenomes.RAST.CDS.490, Psychrobacter_cryohalolentis_S28_bc23__testmultiplegenomes.RAST.CDS.867, Psychrobacter_cryohalolentis_S28_bc23__testmultiplegenomes.RAST.CDS.2376, Psychrobacter_cryohalolentis_S28_bc23__testmultiplegenomes.RAST.CDS.1373, Psychrobacter_cryohalolentis_S28_bc23__testmultiplegenomes.RAST.CDS.453, Psychrobacter_cryohalolentis_S28_bc23__testmultiplegenomes.RAST.CDS.977, Psychrobacter_cryohalolentis_S28_bc23__testmultiplegenomes.RAST.CDS.1545, Psychrobacter_cryohalolentis_S28_bc23__testmultiplegenomes.RAST.CDS.1203, Psychrobacter_cryohalolentis_S28_bc23__testmultiplegenomes.RAST.CDS.2422